One subsystem of output_pathwaytools_IAI1 (PaulineGHG/aucomana), a genome-scale metabolic model of an organism or community that the file does not name: 7 reactions and 14 genes.

reaction | equation | compartment | EC | gene rule | PMID
bifunctional aconitate hydratase 2 and 2-methylisocitrate dehydratase | citrate <-> cis-aconitate + H2O | cytosol | - | (ECIAI1_0116) or (ECIAI1_1299) | -
cis-aconitate hydratase | cis-aconitate + H2O <-> D-threo-isocitrate | cytosol | - | (ECIAI1_0116) or (ECIAI1_1299) | -
anaerobic class I fumarate hydratase (fumarase B) | (S)-malate <-> H2O + fumarate | cytosol | - | (ECIAI1_1663) or (ECIAI1_1662) or (ECIAI1_4352) | -
fumarate reductase (anaerobic) | a menaquinol + fumarate <-> a menaquinone + succinate | cytosol | - | (ECIAI1_4391) or (ECIAI1_4388) or (ECIAI1_4389) or (ECIAI1_4390) | -
succinyl-CoA synthetase | succinate + CoA + ATP <-> succinyl-CoA + ADP + phosphate | cytosol | - | (ECIAI1_0701) or (ECIAI1_0702) | -
malate dehydrogenase, (decarboxylating, NAD-requiring) (malic enzyme) | (S)-malate + NAD+ <-> oxaloacetate + NADH + H+ | cytosol | - | (ECIAI1_3378) or (ECIAI1_1483) | -
citrate lyase, citryl-ACP lyase (beta) subunit | (3S)-citryl-CoA <-> oxaloacetate + acetyl-CoA | cytosol | - | ECIAI1_0600 | -

Subsystem: reductive TCA cycle II